Alternate Carbon Metabolism in an organism or community that the file does not name
Subsystem of iAF987 (SBRG/bigg_models_data), a genome-scale metabolic model of an organism or community that the file does not name. It holds 42 reactions and 39 genes.

reaction | equation | compartment | EC | gene rule | PMID
arabinose-5-phosphate isomerase | D-Ribulose 5-phosphate <-> D-Arabinose 5-phosphate | cytosol | 5.3.1.13 | Gmet_1278 | -
alcohol dehydrogenase (methanol) | Methanol + NAD+ <-> Formaldehyde + H+ + NADH | cytosol | 1.1.1.244 | Gmet_1053 | -
alcohol dehydrogenase (ethanol) | Ethanol + NAD+ <-> Acetaldehyde + H+ + NADH | cytosol | 1.1.1.1 | Gmet_1046 or Gmet_1053 | -
acetaldehyde:ferredoxin oxidoreductase | Acetaldehyde + ferredoxin (oxidized form 4:2) + H2O -> Acetate + ferredoxin (reduced form 4:2) + 3 H+ | cytosol | - | Gmet_1045 | -
butyraldehyde:ferredoxin oxidoreductase | Butanal + ferredoxin (oxidized form 4:2) + H2O <-> Butyrate (n-C4:0) + ferredoxin (reduced form 4:2) + 3 H+ | cytosol | - | Gmet_1045 | -
pyruvate synthase | 2-Oxobutanoate + CoA + ferredoxin (oxidized form 4:2) <-> CO2 + ferredoxin (reduced form 4:2) + H+ + Propanoyl-CoA | cytosol | 1.2.7.2 | Gmet_1307 and Gmet_1308 and Gmet_1309 and Gmet_1306 | -
propanal:ferredoxin oxidoreductase | ferredoxin (oxidized form 4:2) + H2O + Propanal <-> ferredoxin (reduced form 4:2) + 3 H+ + Propionate (n-C3:0) | cytosol | - | Gmet_1045 | -
4-methyl-2-oxopentaoate dehydrogenase (ferredoxin) | 4-Methyl-2-oxopentanoate + CoA + ferredoxin (oxidized form 4:2) <-> CO2 + ferredoxin (reduced form 4:2) + H+ + Isovaleryl-CoA | cytosol | - | Gmet_1307 and Gmet_1308 and Gmet_1309 and Gmet_1306 | -
3-methyl-2-oxobutanoate dehydrogenase (ferredoxin) | 3-Methyl-2-oxobutanoate + CoA + ferredoxin (oxidized form 4:2) <-> CO2 + ferredoxin (reduced form 4:2) + H+ + Isobutyryl-CoA | cytosol | - | Gmet_1307 and Gmet_1308 and Gmet_1309 and Gmet_1306 | -
3-methyl-2-oxopentanoate dehydrogenase (ferredoxin) | (S)-3-Methyl-2-oxopentanoate + CoA + ferredoxin (oxidized form 4:2) <-> 2-Methylbutanoyl-CoA + CO2 + ferredoxin (reduced form 4:2) + H+ | cytosol | - | Gmet_1307 and Gmet_1308 and Gmet_1309 and Gmet_1306 | -
3-Methylbutanoyl-CoA:(acceptor) 2,3-oxidoreductase | FAD + Isovaleryl-CoA <-> 3-Methylbut-2-enoyl-CoA + FADH2 | cytosol | 1.3.99.10 | Gmet_3289 | -
3-oxoacid CoA-transferase (Succinyl-CoA: 3-methylbutanoate) | 3-Methylbutanoic acid + Succinyl-CoA <-> Isovaleryl-CoA + Succinate | cytosol | 2.8.3.5 | Gmet_2054 or Gmet_3294 or Gmet_3304 | -
methylisocitrate lyase | methylisocitrate <-> Pyruvate + Succinate | cytosol | 4.1.3.30 | Gmet_1122 | -
2-methylcitrate synthase | H2O + Oxaloacetate + Propanoyl-CoA -> 2-Methylcitrate + CoA + H+ | cytosol | 4.1.3.31 | Gmet_1124 | -
2-methylcitrate dehydratase | 2-Methylcitrate -> cis-2-Methylaconitate + H2O | cytosol | 4.2.1.79 | Gmet_1123 | -
2-methylisocitrate dehydratase | cis-2-Methylaconitate + H2O -> methylisocitrate | cytosol | 4.2.1.99 | Gmet_1016 or Gmet_1912 or Gmet_2763 | -
alcohol dehydrogenase (propanol) | NAD+ + Propanol <-> H+ + NADH + Propanal | cytosol | - | Gmet_1046 or Gmet_1053 | -
alcohol dehydrogenase (butanol) | butanol + NAD+ <-> Butanal + H+ + NADH | cytosol | 1.1.1, 1.1.1.- | Gmet_1046 or Gmet_1053 | -
Glycolaldehyde dehydrogenase | Glycolaldehyde + H2O + NAD+ -> Glycolate + 2 H+ + NADH | cytosol | 1.2.1.21 | - | -
Glycolate oxidase | Glycolate + Menaquinone 8 -> Glyoxylate + Menaquinol 8 | cytosol | - | Gmet_3245 and Gmet_3246 | -
Glycolate dehydrogenase (NAD) | Glyoxylate + H+ + NADH -> Glycolate + NAD+ | cytosol | 1.1.1.26, 1.1.1.29, 1.1.1.79 | Gmet_3011 | -
glycine transaminase | L-Glutamate + Glyoxylate <-> 2-Oxoglutarate + Glycine | cytosol | 2.6.1.4, 2.6.1.44 | Gmet_3173 | -
glucuronate isomerase (D-glucuronate) | D-Glucuronate <-> D-Fructuronate | cytosol | 5.3.1.12 | Gmet_0451 | -
glucuronate isomerase (D-galacturonate) | D-Galacturonate <-> D-Tagaturonate | cytosol | 5.3.1.12 | Gmet_0451 | -
hexokinase (D-mannose:ATP) | ATP + D-Mannose -> ADP + H+ + D-Mannose 6-phosphate | cytosol | 2.7.1.7 | Gmet_2805 | -
hexokinase (D-fructose:ATP) | ATP + D-Fructose -> ADP + D-Fructose 6-phosphate + H+ | cytosol | 2.7.1.1 | Gmet_2805 | -
UDPglucose 4-epimerase | UDPglucose <-> UDPgalactose | cytosol | 5.1.3.2 | Gmet_2329 or Gmet_1486 | -
UDPglucose--hexose-1-phosphate uridylyltransferase | alpha-D-Galactose 1-phosphate + UDPglucose <-> D-Glucose 1-phosphate + UDPgalactose | cytosol | 2.7.7.12 | Gmet_3176 | -
acyl-CoA dehydrogenase (pentanoyl-CoA) | FAD + Pentanoyl-CoA <-> FADH2 + Pent-2-enoyl-CoA | cytosol | 1.3.99.2 | Gmet_1715 or Gmet_2199 or Gmet_3306 or Gmet_2270 or Gmet_2211 or Gmet_3307 or Gmet_1710 or Gmet_2198 | -
Amylomaltase (maltotriose) | Maltose + Maltotriose -> D-Glucose + Maltotetraose | cytosol | 2.4.1.25 | Gmet_2391 | -
Amylomaltase (maltotetraose) | Maltose + Maltotetraose -> D-Glucose + Maltopentaose | cytosol | 2.4.1.25 | Gmet_2391 | -
Amylomaltase (maltopentaose) | Maltose + Maltopentaose -> D-Glucose + Maltohexaose | cytosol | 2.4.1.25 | Gmet_2391 | -
Amylomaltase (maltohexaose) | Maltose + Maltohexaose -> D-Glucose + Maltoheptaose | cytosol | 2.4.1.25 | Gmet_2391 | -
maltooligosyltrehalose synthase (maltoheptaose) | Maltoheptaose -> maltopentaosyltrehalose | cytosol | - | Gmet_3468 | -
maltooligosyltrehalose trehalohydrolase (maltopentaosyltrehalose) | H2O + maltopentaosyltrehalose -> Maltopentaose + Trehalose | cytosol | - | Gmet_3467 | -
maltooligosyltrehalose synthase (maltopentaose) | Maltopentaose -> maltotriosyltrehalose | cytosol | - | Gmet_3468 | -
maltooligosyltrehalose trehalohydrolase (maltotriosyltrehalose) | H2O + maltotriosyltrehalose -> Maltotriose + Trehalose | cytosol | - | Gmet_3467 | -
maltose trehalose isomerase | Trehalose <-> Maltose | cytosol | 5.4.99.6 | Gmet_3469 | -
maltooligosyltrehalose synthase (maltohexaose) | Maltohexaose -> maltotetraosyltrehalose | cytosol | - | Gmet_3468 | -
maltooligosyltrehalose trehalohydrolase (maltotetraosyltrehalose) | H2O + maltotetraosyltrehalose -> Maltotetraose + Trehalose | cytosol | - | Gmet_3467 | -
maltooligosyltrehalose synthase (maltotetraose) | Maltotetraose -> maltosyltrehalose | cytosol | - | Gmet_3468 | -
maltooligosyltrehalose trehalohydrolase (maltosyltrehalose) | H2O + maltosyltrehalose -> Maltose + Trehalose | cytosol | - | Gmet_3467 | -

Genes: Gmet_1278, Gmet_1045, Gmet_1053, Gmet_1046, Gmet_2391, Gmet_3011, Gmet_3245, Gmet_3246, Gmet_3173, Gmet_0451, Gmet_2805, Gmet_3289, Gmet_1123, Gmet_1122, Gmet_1124, Gmet_1016, Gmet_1912, Gmet_2763, Gmet_3467, Gmet_3468, Gmet_3469, Gmet_2054, Gmet_3294, Gmet_3304, Gmet_1307, Gmet_1308, Gmet_1309, Gmet_1306, Gmet_2329, Gmet_1486, Gmet_3176, Gmet_1715, Gmet_2199, Gmet_3306, Gmet_2270, Gmet_2211, Gmet_3307, Gmet_1710, Gmet_2198